Gut microbiome atlas model msp_0245: Riboflavin metabolism
Organism: Megasphaera massiliensis (metagenomic species pangenome msp_0245)
10 reactions.
The model file names no subsystems; reactions are grouped by the subsystem or pathway that their identifiers have in BiGG, VMH, KEGG or MetaCyc, so a group may be only a fragment of its pathway.

1. GTP 7,8-8,9-dihydrolase (pyrophosphate-forming) (rxn00300), EC 3.5.4.25
   3 H2O + GTP -> PPi + Formate + H+ + 2,5-Diamino-6-(5'-phosphoribosylamino)-4-pyrimidineone  (cytosol)

2. 2,5-Diamino-6-hydroxy-4-(5-phosphoribosylamino)-pyrimidine (rxn02475), EC 3.5.4.26
   H2O + H+ + 2,5-Diamino-6-(5'-phosphoribosylamino)-4-pyrimidineone -> NH3 + 5-Amino-6--5-phosphoribosylaminouracil  (cytosol)

3. 5-amino-6-(5-phosphoribitylamino)uracil:NADP+ 1'-oxidoreductase (rxn02474), EC 1.1.1.193
   NADPH + H+ + 5-Amino-6--5-phosphoribosylaminouracil -> NADP + 5-Amino-6--5-phosphoribitylaminouracil  (cytosol)

4. pyrimidine phosphatase (rxn05039), EC 3.1.3.-
   H2O + 5-Amino-6--5-phosphoribitylaminouracil -> Phosphate + H+ + 4--1-D-Ribitylamino-5-aminouracil  (cytosol)

5. 6,7-Dimethyl-8-(1-D-ribityl)lumazine:6,7-dimethyl-8-(1-D-ribityl) (rxn03080), EC 2.5.1.9
   4--1-D-Ribitylamino-5-aminouracil + 3-4-dihydroxy-2-butanone4-phosphate <-> 2 H2O + Phosphate + H+ + 6-7-Dimethyl-8--1-D-ribityllumazine  (cytosol)

6. 6,7-Dimethyl-8-(1-D-ribityl)lumazine:6,7-dimethyl-8-(1-D-ribityl) (rxn00048), EC 2.5.1.9
   2 6-7-Dimethyl-8--1-D-ribityllumazine -> Riboflavin + 4--1-D-Ribitylamino-5-aminouracil  (cytosol)

7. ATP:riboflavin 5'-phosphotransferase (rxn00392), EC 2.7.1.26
   ATP + Riboflavin -> ADP + FMN  (cytosol)

8. ATP:FMN adenylyltransferase (rxn00122), EC 2.7.7.2
   ATP + FMN -> PPi + FAD  (cytosol)

9. Riboflavin-5-phosphate phosphohydrolase (acid optimum) (rxn00391), EC 3.1.3.2
   H2O + FMN -> Phosphate + H+ + Riboflavin  (cytosol)

10. 3,4-Dihydroxy-2-butanone 4-phosphate synthase (rxn05040), EC 4.1.99.12
   D-Ribulose5-phosphate -> Formate + H+ + 3-4-dihydroxy-2-butanone4-phosphate  (cytosol)